Aliivibrio_salmonicida_A_A25_bc69_testmultiplegenomes (TheMEMOLab/SalmonMicrobialGenomeAtlas_SMGA): Glycerophospholipid metabolism (part 1 of 2)
Organism: Aliivibrio salmonicida
152 reactions and 31 genes.

1. diacylglycerol kinase (n-C12:0) (DAGK120)
   1,2-Diacyl-sn-glycerol (didodecanoyl, n-C12:0) + ATP → ADP + proton + 1,2-didodecanoyl-sn-glycerol 3-phosphate  (cytosol)
   Genes: Aliivibrio_salmonicida_A_A25_bc69__testmultiplegenomes.RAST.CDS.413

2. CDP-diacylglycerol synthetase (n-C12:0) (DASYN120), EC 2.7.7.41
   CTP + proton + 1,2-didodecanoyl-sn-glycerol 3-phosphate → CDP-1,2-didodecanoylglycerol + Diphosphate  (cytosol)
   Genes: Aliivibrio_salmonicida_A_A25_bc69__testmultiplegenomes.RAST.CDS.2257

3. Phosphatidylglycerol synthase (n-C12:0) (PGSA120), EC 2.7.8.5
   CDP-1,2-didodecanoylglycerol + Glycerol 3-phosphate → CMP + proton + Phosphatidylglycerophosphate (didodecanoyl, n-C12:0)  (cytosol)
   Genes: Aliivibrio_salmonicida_A_A25_bc69__testmultiplegenomes.RAST.CDS.950

4. phosphatidylglycerol phosphate phosphatase (n-C14:0) (PGPP120), EC 3.1.3.27
   Water + Phosphatidylglycerophosphate (didodecanoyl, n-C12:0) → Phosphatidylglycerol (didodecanoyl, n-C12:0) + hydrogenphosphate  (cytosol)
   Genes: Aliivibrio_salmonicida_A_A25_bc69__testmultiplegenomes.RAST.CDS.717 or Aliivibrio_salmonicida_A_A25_bc69__testmultiplegenomes.RAST.CDS.1057

5. Phosphatidylserine syntase (n-C12:0) (PSSA120), EC 2.7.8.8
   CDP-1,2-didodecanoylglycerol + L-serine → CMP + proton + phosphatidylserine (didodecanoyl, n-C12:0)  (cytosol)
   Genes: Aliivibrio_salmonicida_A_A25_bc69__testmultiplegenomes.RAST.CDS.2701

6. Phosphatidylserine decarboxylase (n-C12:0) (PSD120), EC 4.1.1.65
   proton + phosphatidylserine (didodecanoyl, n-C12:0) → Carbon dioxide + phosphatidylethanolamine (didodecanoyl, n-C12:0)  (cytosol)
   Genes: Aliivibrio_salmonicida_A_A25_bc69__testmultiplegenomes.RAST.CDS.3447 or Aliivibrio_salmonicida_A_A25_bc69__testmultiplegenomes.RAST.CDS.3454 or Aliivibrio_salmonicida_A_A25_bc69__testmultiplegenomes.RAST.CDS.2614

7. diacylglycerol kinase (n-C14:0) (DAGK140)
   1,2-Diacyl-sn-glycerol (ditetradecanoyl, n-C14:0) + ATP → ADP + proton + 1,2-ditetradecanoyl-sn-glycerol 3-phosphate  (cytosol)
   Genes: Aliivibrio_salmonicida_A_A25_bc69__testmultiplegenomes.RAST.CDS.413

8. CDP-diacylglycerol synthetase (n-C14:0) (DASYN140), EC 2.7.7.41
   CTP + proton + 1,2-ditetradecanoyl-sn-glycerol 3-phosphate → CDP-1,2-ditetradecanoylglycerol + Diphosphate  (cytosol)
   Genes: Aliivibrio_salmonicida_A_A25_bc69__testmultiplegenomes.RAST.CDS.2257

9. Phosphatidylglycerol synthase (n-C14:0) (PGSA140)
   CDP-1,2-ditetradecanoylglycerol + Glycerol 3-phosphate → CMP + proton + Phosphatidylglycerophosphate (ditetradecanoyl, n-C14:0)  (cytosol)
   Genes: Aliivibrio_salmonicida_A_A25_bc69__testmultiplegenomes.RAST.CDS.950

10. phosphatidylglycerol phosphate phosphatase (n-C14:0) (PGPP140)
   Water + Phosphatidylglycerophosphate (ditetradecanoyl, n-C14:0) → Phosphatidylglycerol (ditetradecanoyl, n-C14:0) + hydrogenphosphate  (cytosol)
   Genes: Aliivibrio_salmonicida_A_A25_bc69__testmultiplegenomes.RAST.CDS.717 or Aliivibrio_salmonicida_A_A25_bc69__testmultiplegenomes.RAST.CDS.1057

11. Phosphatidylserine syntase (n-C14:0) (PSSA140)
   CDP-1,2-ditetradecanoylglycerol + L-serine → CMP + proton + phosphatidylserine (ditetradecanoyl, n-C14:0)  (cytosol)
   Genes: Aliivibrio_salmonicida_A_A25_bc69__testmultiplegenomes.RAST.CDS.2701

12. Phosphatidylserine decarboxylase (n-C14:0) (PSD140)
   proton + phosphatidylserine (ditetradecanoyl, n-C14:0) → Carbon dioxide + phosphatidylethanolamine (ditetradecanoyl, n-C14:0)  (cytosol)
   Genes: Aliivibrio_salmonicida_A_A25_bc69__testmultiplegenomes.RAST.CDS.2614 or Aliivibrio_salmonicida_A_A25_bc69__testmultiplegenomes.RAST.CDS.3447 or Aliivibrio_salmonicida_A_A25_bc69__testmultiplegenomes.RAST.CDS.3454

13. diacylglycerol kinase (n-C14:1) (DAGK141)
   1,2-Diacyl-sn-glycerol (ditetradec-7-enoyl, n-C14:1) + ATP → ADP + proton + 1,2-ditetradec-7-enoyl-sn-glycerol 3-phosphate  (cytosol)
   Genes: Aliivibrio_salmonicida_A_A25_bc69__testmultiplegenomes.RAST.CDS.413

14. CDP-diacylglycerol synthetase (n-C14:1) (DASYN141), EC 2.7.7.41
   CTP + proton + 1,2-ditetradec-7-enoyl-sn-glycerol 3-phosphate → CDP-1,2-ditetradec-7-enoylglycerol + Diphosphate  (cytosol)
   Genes: Aliivibrio_salmonicida_A_A25_bc69__testmultiplegenomes.RAST.CDS.2257

15. Phosphatidylglycerol synthase (n-C14:1) (PGSA141)
   CDP-1,2-ditetradec-7-enoylglycerol + Glycerol 3-phosphate → CMP + proton + Phosphatidylglycerophosphate (ditetradec-7-enoyl, n-C14:1)  (cytosol)
   Genes: Aliivibrio_salmonicida_A_A25_bc69__testmultiplegenomes.RAST.CDS.950

16. phosphatidylglycerol phosphate phosphatase (n-C14:1) (PGPP141)
   Water + Phosphatidylglycerophosphate (ditetradec-7-enoyl, n-C14:1) → Phosphatidylglycerol (ditetradec-7-enoyl, n-C14:1) + hydrogenphosphate  (cytosol)
   Genes: Aliivibrio_salmonicida_A_A25_bc69__testmultiplegenomes.RAST.CDS.717 or Aliivibrio_salmonicida_A_A25_bc69__testmultiplegenomes.RAST.CDS.1057

17. Phosphatidylserine syntase (n-C14:1) (PSSA141)
   CDP-1,2-ditetradec-7-enoylglycerol + L-serine → CMP + proton + phosphatidylserine (ditetradec-7-enoyl, n-C14:1)  (cytosol)
   Genes: Aliivibrio_salmonicida_A_A25_bc69__testmultiplegenomes.RAST.CDS.2701

18. Phosphatidylserine decarboxylase (n-C14:1) (PSD141)
   proton + phosphatidylserine (ditetradec-7-enoyl, n-C14:1) → Carbon dioxide + phosphatidylethanolamine (ditetradec-7-enoyl, n-C14:1)  (cytosol)
   Genes: Aliivibrio_salmonicida_A_A25_bc69__testmultiplegenomes.RAST.CDS.3454 or Aliivibrio_salmonicida_A_A25_bc69__testmultiplegenomes.RAST.CDS.3447 or Aliivibrio_salmonicida_A_A25_bc69__testmultiplegenomes.RAST.CDS.2614

19. diacylglycerol kinase (n-C16:0) (DAGK160), EC 2.7.1.107
   1,2-Diacyl-sn-glycerol (dihexadecanoyl, n-C16:0) + ATP → ADP + proton + 1,2-dihexadecanoyl-sn-glycerol 3-phosphate  (cytosol)
   Genes: Aliivibrio_salmonicida_A_A25_bc69__testmultiplegenomes.RAST.CDS.413

20. CDP-diacylglycerol synthetase (n-C16:0) (DASYN160), EC 2.7.7.41
   CTP + proton + 1,2-dihexadecanoyl-sn-glycerol 3-phosphate → CDP-1,2-dihexadecanoylglycerol + Diphosphate  (cytosol)
   Genes: Aliivibrio_salmonicida_A_A25_bc69__testmultiplegenomes.RAST.CDS.2257

21. Phosphatidylglycerol synthase (n-C16:0) (PGSA160), EC 2.7.8.5
   CDP-1,2-dihexadecanoylglycerol + Glycerol 3-phosphate → CMP + proton + Phosphatidylglycerophosphate (dihexadecanoyl, n-C16:0)  (cytosol)
   Genes: Aliivibrio_salmonicida_A_A25_bc69__testmultiplegenomes.RAST.CDS.950

22. phosphatidylglycerol phosphate phosphatase (n-C16:0) (PGPP160), EC 3.1.3.27
   Water + Phosphatidylglycerophosphate (dihexadecanoyl, n-C16:0) → Phosphatidylglycerol (dihexadecanoyl, n-C16:0) + hydrogenphosphate  (cytosol)
   Genes: Aliivibrio_salmonicida_A_A25_bc69__testmultiplegenomes.RAST.CDS.717 or Aliivibrio_salmonicida_A_A25_bc69__testmultiplegenomes.RAST.CDS.1057

23. Phosphatidylserine syntase (n-C16:0) (PSSA160), EC 2.7.8.8
   CDP-1,2-dihexadecanoylglycerol + L-serine → CMP + proton + phosphatidylserine (dihexadecanoyl, n-C16:0)  (cytosol)
   Genes: Aliivibrio_salmonicida_A_A25_bc69__testmultiplegenomes.RAST.CDS.2701

24. Phosphatidylserine decarboxylase (n-C16:0) (PSD160), EC 4.1.1.65
   proton + phosphatidylserine (dihexadecanoyl, n-C16:0) → Carbon dioxide + phosphatidylethanolamine (dihexadecanoyl, n-C16:0)  (cytosol)
   Genes: Aliivibrio_salmonicida_A_A25_bc69__testmultiplegenomes.RAST.CDS.3447 or Aliivibrio_salmonicida_A_A25_bc69__testmultiplegenomes.RAST.CDS.3454 or Aliivibrio_salmonicida_A_A25_bc69__testmultiplegenomes.RAST.CDS.2614

25. diacylglycerol kinase (n-C16:1) (DAGK161)
   1,2-Diacyl-sn-glycerol (dihexadec-9-enoyl, n-C16:1) + ATP → ADP + proton + 1,2-dihexadec-9-enoyl-sn-glycerol 3-phosphate  (cytosol)
   Genes: Aliivibrio_salmonicida_A_A25_bc69__testmultiplegenomes.RAST.CDS.413

26. CDP-diacylglycerol synthetase (n-C16:1) (DASYN161), EC 2.7.7.41
   CTP + proton + 1,2-dihexadec-9-enoyl-sn-glycerol 3-phosphate → CDP-1,2-dihexadec-9-enoylglycerol + Diphosphate  (cytosol)
   Genes: Aliivibrio_salmonicida_A_A25_bc69__testmultiplegenomes.RAST.CDS.2257

27. Phosphatidylglycerol synthase (n-C16:1) (PGSA161), EC 2.7.8.5
   CDP-1,2-dihexadec-9-enoylglycerol + Glycerol 3-phosphate → CMP + proton + Phosphatidylglycerophosphate (dihexadec-9-enoyl, n-C16:1)  (cytosol)
   Genes: Aliivibrio_salmonicida_A_A25_bc69__testmultiplegenomes.RAST.CDS.950

28. phosphatidylglycerol phosphate phosphatase (n-C16:1) (PGPP161), EC 3.1.3.27
   Water + Phosphatidylglycerophosphate (dihexadec-9-enoyl, n-C16:1) → Phosphatidylglycerol (dihexadec-9-enoyl, n-C16:1) + hydrogenphosphate  (cytosol)
   Genes: Aliivibrio_salmonicida_A_A25_bc69__testmultiplegenomes.RAST.CDS.717 or Aliivibrio_salmonicida_A_A25_bc69__testmultiplegenomes.RAST.CDS.1057

29. Phosphatidylserine syntase (n-C16:1) (PSSA161), EC 2.7.8.8
   CDP-1,2-dihexadec-9-enoylglycerol + L-serine → CMP + proton + phosphatidylserine (dihexadec-9-enoyl, n-C16:1)  (cytosol)
   Genes: Aliivibrio_salmonicida_A_A25_bc69__testmultiplegenomes.RAST.CDS.2701

30. Phosphatidylserine decarboxylase (n-C16:1) (PSD161), EC 4.1.1.65
   proton + phosphatidylserine (dihexadec-9-enoyl, n-C16:1) → Carbon dioxide + phosphatidylethanolamine (dihexadec-9enoyl, n-C16:1)  (cytosol)
   Genes: Aliivibrio_salmonicida_A_A25_bc69__testmultiplegenomes.RAST.CDS.3447 or Aliivibrio_salmonicida_A_A25_bc69__testmultiplegenomes.RAST.CDS.3454 or Aliivibrio_salmonicida_A_A25_bc69__testmultiplegenomes.RAST.CDS.2614

31. diacylglycerol kinase (n-C18:0) (DAGK180)
   1,2-Diacyl-sn-glycerol (dioctadecanoyl, n-C18:0) + ATP → ADP + proton + 1,2-dioctadecanoyl-sn-glycerol 3-phosphate  (cytosol)
   Genes: Aliivibrio_salmonicida_A_A25_bc69__testmultiplegenomes.RAST.CDS.413

32. CDP-diacylglycerol synthetase (n-C18:0) (DASYN180), EC 2.7.7.41
   CTP + proton + 1,2-dioctadecanoyl-sn-glycerol 3-phosphate → CDP-1,2-dioctadecanoylglycerol + Diphosphate  (cytosol)
   Genes: Aliivibrio_salmonicida_A_A25_bc69__testmultiplegenomes.RAST.CDS.2257

33. Phosphatidylglycerol synthase (n-C18:0) (PGSA180), EC 2.7.8.5
   CDP-1,2-dioctadecanoylglycerol + Glycerol 3-phosphate → CMP + proton + Phosphatidylglycerophosphate (dioctadecanoyl, n-C18:0)  (cytosol)
   Genes: Aliivibrio_salmonicida_A_A25_bc69__testmultiplegenomes.RAST.CDS.950

34. phosphatidylglycerol phosphate phosphatase (n-C18:0) (PGPP180), EC 3.1.3.27
   Water + Phosphatidylglycerophosphate (dioctadecanoyl, n-C18:0) → Phosphatidylglycerol (dioctadecanoyl, n-C18:0) + hydrogenphosphate  (cytosol)
   Genes: Aliivibrio_salmonicida_A_A25_bc69__testmultiplegenomes.RAST.CDS.717 or Aliivibrio_salmonicida_A_A25_bc69__testmultiplegenomes.RAST.CDS.1057

35. stearoyl-cardiolipin synthase (CLPNS180)
   2 Phosphatidylglycerol (dioctadecanoyl, n-C18:0) ⇌ cardiolipin (tetraoctadecanoyl, n-C18:0) + Glycerol  (cytosol)

36. Glycerol Kinase (GLYK), EC 2.7.1.30
   ATP + Glycerol → ADP + Glycerol 3-phosphate + proton  (cytosol)
   Genes: Aliivibrio_salmonicida_A_A25_bc69__testmultiplegenomes.RAST.CDS.3416

37. glycerol-3-phosphate acyltransferase (C12:0) (G3PAT120), EC 2.3.1.15
   Dodecanoyl-ACP (n-C12:0ACP) + Glycerol 3-phosphate → 1-acyl-sn-glycerol 3-phosphate(2-) + acyl carrier protein  (cytosol)
   Genes: Aliivibrio_salmonicida_A_A25_bc69__testmultiplegenomes.RAST.CDS.2717 or (Aliivibrio_salmonicida_A_A25_bc69__testmultiplegenomes.RAST.CDS.2014 or Aliivibrio_salmonicida_A_A25_bc69__testmultiplegenomes.RAST.CDS.1986)

38. Lysophospholipase L1 (2-acylglycerophosphotidate, n-C12:0) (LPLIPAL1A120)
   1-acyl-sn-glycerol 3-phosphate(2-) + Water → laurate + Glycerol 3-phosphate + proton  (cytosol)
   Genes: (Aliivibrio_salmonicida_A_A25_bc69__testmultiplegenomes.RAST.CDS.3784 or Aliivibrio_salmonicida_A_A25_bc69__testmultiplegenomes.RAST.CDS.3757) or (Aliivibrio_salmonicida_A_A25_bc69__testmultiplegenomes.RAST.CDS.1714 or Aliivibrio_salmonicida_A_A25_bc69__testmultiplegenomes.RAST.CDS.2755)

39. glycerol-3-phosphate acyltransferase (C14:0) (G3PAT140), EC 2.3.1.15
   Glycerol 3-phosphate + Myristoyl-ACP (n-C14:0ACP) → 1-tetradecanoyl-sn-glycerol 3-phosphate + acyl carrier protein  (cytosol)
   Genes: Aliivibrio_salmonicida_A_A25_bc69__testmultiplegenomes.RAST.CDS.2717

40. 1-tetradecanoyl-sn-glycerol 3-phosphate O-acyltransferase (n-C14:0) (AGPAT140), EC 2.3.1.51
   1-tetradecanoyl-sn-glycerol 3-phosphate + Myristoyl-ACP (n-C14:0ACP) → acyl carrier protein + 1,2-ditetradecanoyl-sn-glycerol 3-phosphate  (cytosol)
   Genes: Aliivibrio_salmonicida_A_A25_bc69__testmultiplegenomes.RAST.CDS.912 or Aliivibrio_salmonicida_A_A25_bc69__testmultiplegenomes.RAST.CDS.388

41. hexadecanoyl-ACP[acyl-carrier-protein] transferase (PMTCOATA)
   Coenzyme A + Palmitoyl-ACP (n-C16:0ACP) ⇌ acyl carrier protein + Palmitoyl-CoA (n-C16:0CoA)  (cytosol)
   Genes: Aliivibrio_salmonicida_A_A25_bc69__testmultiplegenomes.RAST.CDS.2016

42. stearyl-ACP[acyl-carrier-protein] transferase (STCOATA)
   Coenzyme A + Octadecanoyl-ACP (n-C18:0ACP) ⇌ acyl carrier protein + Stearoyl-CoA (n-C18:0CoA)  (cytosol)
   Genes: Aliivibrio_salmonicida_A_A25_bc69__testmultiplegenomes.RAST.CDS.2016

43. tetradecanoyl-ACP[acyl-carrier-protein] transferase (TDCOATA)
   Coenzyme A + Myristoyl-ACP (n-C14:0ACP) ⇌ acyl carrier protein + Tetradecanoyl-CoA (n-C14:0CoA)  (cytosol)
   Genes: Aliivibrio_salmonicida_A_A25_bc69__testmultiplegenomes.RAST.CDS.2016

44. Lysophospholipase L1 (2-acylglycerophosphotidate, n-C14:0) (LPLIPAL1A140)
   1-tetradecanoyl-sn-glycerol 3-phosphate + Water → Glycerol 3-phosphate + proton + tetradecanoate (n-C14:0)  (cytosol)
   Genes: (Aliivibrio_salmonicida_A_A25_bc69__testmultiplegenomes.RAST.CDS.3784 or Aliivibrio_salmonicida_A_A25_bc69__testmultiplegenomes.RAST.CDS.3757) or (Aliivibrio_salmonicida_A_A25_bc69__testmultiplegenomes.RAST.CDS.1714 or Aliivibrio_salmonicida_A_A25_bc69__testmultiplegenomes.RAST.CDS.2755)

45. glycerol-3-phosphate acyltransferase (C14:1) (G3PAT141), EC 2.3.1.15
   Glycerol 3-phosphate + cis-tetradec-7-enoyl-[acyl-carrier protein] (n-C14:1) → 1-tetradec-7-enoyl-sn-glycerol 3-phosphate + acyl carrier protein  (cytosol)
   Genes: Aliivibrio_salmonicida_A_A25_bc69__testmultiplegenomes.RAST.CDS.2717 or (Aliivibrio_salmonicida_A_A25_bc69__testmultiplegenomes.RAST.CDS.1986 or Aliivibrio_salmonicida_A_A25_bc69__testmultiplegenomes.RAST.CDS.2014)

46. Lysophospholipase L1 (2-acylglycerophosphotidate, n-C14:1) (LPLIPAL1A141)
   1-tetradec-7-enoyl-sn-glycerol 3-phosphate + Water → Glycerol 3-phosphate + proton + tetradecenoate (n-C14:1)  (cytosol)
   Genes: (Aliivibrio_salmonicida_A_A25_bc69__testmultiplegenomes.RAST.CDS.3784 or Aliivibrio_salmonicida_A_A25_bc69__testmultiplegenomes.RAST.CDS.3757) or (Aliivibrio_salmonicida_A_A25_bc69__testmultiplegenomes.RAST.CDS.1714 or Aliivibrio_salmonicida_A_A25_bc69__testmultiplegenomes.RAST.CDS.2755)

47. glycerol-3-phosphate acyltransferase (C16:0) (G3PAT160), EC 2.3.1.15
   Glycerol 3-phosphate + Palmitoyl-ACP (n-C16:0ACP) → 1-hexadecanoyl-sn-glycerol 3-phosphate + acyl carrier protein  (cytosol)
   Genes: Aliivibrio_salmonicida_A_A25_bc69__testmultiplegenomes.RAST.CDS.2717 or (Aliivibrio_salmonicida_A_A25_bc69__testmultiplegenomes.RAST.CDS.1986 or Aliivibrio_salmonicida_A_A25_bc69__testmultiplegenomes.RAST.CDS.2014)

48. Lysophospholipase L1 (2-acylglycerophosphotidate, n-C16:0) (LPLIPAL1A160)
   1-hexadecanoyl-sn-glycerol 3-phosphate + Water → Glycerol 3-phosphate + proton + Hexadecanoate (n-C16:0)  (cytosol)
   Genes: (Aliivibrio_salmonicida_A_A25_bc69__testmultiplegenomes.RAST.CDS.3784 or Aliivibrio_salmonicida_A_A25_bc69__testmultiplegenomes.RAST.CDS.3757) or (Aliivibrio_salmonicida_A_A25_bc69__testmultiplegenomes.RAST.CDS.2755 or Aliivibrio_salmonicida_A_A25_bc69__testmultiplegenomes.RAST.CDS.1714)

49. glycerol-3-phosphate acyltransferase (C16:1) (G3PAT161), EC 2.3.1.15
   Glycerol 3-phosphate + cis-hexadec-9-enoyl-[acyl-carrier protein] (n-C16:1) → 1-hexadec-9-enoyl-sn-glycerol 3-phosphate + acyl carrier protein  (cytosol)
   Genes: Aliivibrio_salmonicida_A_A25_bc69__testmultiplegenomes.RAST.CDS.2717

50. Lysophospholipase L1 (2-acylglycerophosphotidate, n-C16:1) (LPLIPAL1A161)
   1-hexadec-9-enoyl-sn-glycerol 3-phosphate + Water → Glycerol 3-phosphate + proton + Hexadecenoate (n-C16:1)  (cytosol)
   Genes: (Aliivibrio_salmonicida_A_A25_bc69__testmultiplegenomes.RAST.CDS.3757 or Aliivibrio_salmonicida_A_A25_bc69__testmultiplegenomes.RAST.CDS.3784) or (Aliivibrio_salmonicida_A_A25_bc69__testmultiplegenomes.RAST.CDS.1714 or Aliivibrio_salmonicida_A_A25_bc69__testmultiplegenomes.RAST.CDS.2755)

51. glycerol-3-phosphate acyltransferase (C18:0) (G3PAT180), EC 2.3.1.15
   Glycerol 3-phosphate + Octadecanoyl-ACP (n-C18:0ACP) → 1-octadecanoyl-sn-glycerol 3-phosphate + acyl carrier protein  (cytosol)
   Genes: Aliivibrio_salmonicida_A_A25_bc69__testmultiplegenomes.RAST.CDS.2717

52. 1-octadecanoyl-sn-glycerol 3-phosphate O-acyltransferase (n-C18:0) (AGPAT180), EC 2.3.1.51
   1-octadecanoyl-sn-glycerol 3-phosphate + Octadecanoyl-ACP (n-C18:0ACP) → acyl carrier protein + 1,2-dioctadecanoyl-sn-glycerol 3-phosphate  (cytosol)

53. Phospholipase A1 (phosphatidate, n-C18:0) (PLIPA1A180)
   Water + 1,2-dioctadecanoyl-sn-glycerol 3-phosphate → 2-octadecanoyl-sn-glycerol 3-phosphate + octadecanoate (n-C18:0)  (cytosol)
   Genes: Aliivibrio_salmonicida_A_A25_bc69__testmultiplegenomes.RAST.CDS.1045

54. Lysophospholipase L2 (2-acylglycerophosphotidate, n-C18:0) (LPLIPAL2A180), EC 3.1.1.5
   2-octadecanoyl-sn-glycerol 3-phosphate + Water → Glycerol 3-phosphate + 2 proton + octadecanoate (n-C18:0)  (cytosol)
   Genes: (Aliivibrio_salmonicida_A_A25_bc69__testmultiplegenomes.RAST.CDS.3757 or Aliivibrio_salmonicida_A_A25_bc69__testmultiplegenomes.RAST.CDS.3784) or (Aliivibrio_salmonicida_A_A25_bc69__testmultiplegenomes.RAST.CDS.2755 or Aliivibrio_salmonicida_A_A25_bc69__testmultiplegenomes.RAST.CDS.1714)

55. glycerol-3-phosphate acyltransferase (C18:1) (G3PAT181), EC 2.3.1.15
   Glycerol 3-phosphate + cis-octadec-11-enoyl-[acyl-carrier protein] (n-C18:1) → 1-octadec-11-enoyl-sn-glycerol 3-phosphate + acyl carrier protein  (cytosol)
   Genes: Aliivibrio_salmonicida_A_A25_bc69__testmultiplegenomes.RAST.CDS.2717

56. 1-octadec-7-enoyl-sn-glycerol 3-phosphate O-acyltransferase (n-C18:1) (AGPAT181), EC 2.3.1.51
   1-octadec-11-enoyl-sn-glycerol 3-phosphate + cis-octadec-11-enoyl-[acyl-carrier protein] (n-C18:1) → acyl carrier protein + 1,2-dioctadec-11-enoyl-sn-glycerol 3-phosphate  (cytosol)
   Genes: Aliivibrio_salmonicida_A_A25_bc69__testmultiplegenomes.RAST.CDS.388 or Aliivibrio_salmonicida_A_A25_bc69__testmultiplegenomes.RAST.CDS.912

57. CDP-diacylglycerol synthetase (n-C18:1) (DASYN181), EC 2.7.7.41
   CTP + proton + 1,2-dioctadec-11-enoyl-sn-glycerol 3-phosphate → CDP-1,2-dioctadec-11-enoylglycerol + Diphosphate  (cytosol)
   Genes: Aliivibrio_salmonicida_A_A25_bc69__testmultiplegenomes.RAST.CDS.2257

58. Phosphatidylglycerol synthase (n-C18:1) (PGSA181), EC 2.7.8.5
   CDP-1,2-dioctadec-11-enoylglycerol + Glycerol 3-phosphate → CMP + proton + Phosphatidylglycerophosphate (dioctadec-11-enoyl, n-C18:1)  (cytosol)
   Genes: Aliivibrio_salmonicida_A_A25_bc69__testmultiplegenomes.RAST.CDS.950

59. phosphatidylglycerol phosphate phosphatase (n-C18:1) (PGPP181), EC 3.1.3.27
   Water + Phosphatidylglycerophosphate (dioctadec-11-enoyl, n-C18:1) → Phosphatidylglycerol (dioctadec-11-enoyl, n-C18:1) + hydrogenphosphate  (cytosol)
   Genes: Aliivibrio_salmonicida_A_A25_bc69__testmultiplegenomes.RAST.CDS.717 or Aliivibrio_salmonicida_A_A25_bc69__testmultiplegenomes.RAST.CDS.1057

60. Phosphatidylserine syntase (n-C18:1) (PSSA181), EC 2.7.8.8
   CDP-1,2-dioctadec-11-enoylglycerol + L-serine → CMP + proton + phosphatidylserine (dioctadec-11-enoyl, n-C18:1)  (cytosol)
   Genes: Aliivibrio_salmonicida_A_A25_bc69__testmultiplegenomes.RAST.CDS.2701

61. Phosphatidylserine decarboxylase (n-C18:1) (PSD181), EC 4.1.1.65
   proton + phosphatidylserine (dioctadec-11-enoyl, n-C18:1) → Carbon dioxide + phosphatidylethanolamine (dioctadec-11-enoyl, n-C18:1)  (cytosol)
   Genes: Aliivibrio_salmonicida_A_A25_bc69__testmultiplegenomes.RAST.CDS.2614 or Aliivibrio_salmonicida_A_A25_bc69__testmultiplegenomes.RAST.CDS.3454 or Aliivibrio_salmonicida_A_A25_bc69__testmultiplegenomes.RAST.CDS.3447

62. Lysophospholipase L1 (2-acylglycerophosphotidate, n-C18:1) (LPLIPAL1A181)
   1-octadec-11-enoyl-sn-glycerol 3-phosphate + Water → Glycerol 3-phosphate + proton + octadecenoate (n-C18:1)  (cytosol)
   Genes: (Aliivibrio_salmonicida_A_A25_bc69__testmultiplegenomes.RAST.CDS.3784 or Aliivibrio_salmonicida_A_A25_bc69__testmultiplegenomes.RAST.CDS.3757) or (Aliivibrio_salmonicida_A_A25_bc69__testmultiplegenomes.RAST.CDS.1714 or Aliivibrio_salmonicida_A_A25_bc69__testmultiplegenomes.RAST.CDS.2755)

63. anteisopentadecanoyl-glycerol-3-phosphate O-acyltransferase (G3PATAI15)
   fa4coa,Anteiso-C15:0 CoA Anteisopentadecanoyl-CoA + Glycerol 3-phosphate + proton → 1-anteisopentadecanoyl-sn-glycerol 3-phosphate (12-methyl-tetradecanoyl, anteiso-C15) + Coenzyme A  (cytosol)
   Genes: Aliivibrio_salmonicida_A_A25_bc69__testmultiplegenomes.RAST.CDS.2717

64. anteisoheptadecanoyl-glycerol-3-phosphate O-acyltransferase (G3PATAI17)
   fa12coa,Anteiso-C17:0 CoA Anteisoheptadecanoyl-CoA + Glycerol 3-phosphate → 1-anteisoheptadecanoyl-sn-glycerol 3-phosphate (14-methyl-hexadecanoyl, anteiso-C17) + Coenzyme A  (cytosol)
   Genes: Aliivibrio_salmonicida_A_A25_bc69__testmultiplegenomes.RAST.CDS.2717

65. isotetradecanoyl-glycerol-3-phosphate O-acyltransferase (G3PATI14)
   Glycerol 3-phosphate + proton + fa1coa,Iso-C14:0 CoA Isotetradecanoyl-CoA → 1-isotetradecanoyl-sn-glycerol 3-phosphate (12-methyl-tridecanoyl, iso-C14) + Coenzyme A  (cytosol)
   Genes: Aliivibrio_salmonicida_A_A25_bc69__testmultiplegenomes.RAST.CDS.2717

66. isopentadecanoyl-glycerol-3-phosphate O-acyltransferase (G3PATI15)
   Glycerol 3-phosphate + proton + fa3coa,Iso-C15:0 CoA Isopentadecanoyl-CoA → 1-isopentadecanoyl-sn-glycerol 3-phosphate (13-methyl-tetradecanoyl, iso-C15) + Coenzyme A  (cytosol)
   Genes: Aliivibrio_salmonicida_A_A25_bc69__testmultiplegenomes.RAST.CDS.2717

67. isohexadecanoyl-glycerol-3-phosphate O-acyltransferase (G3PATI16)
   Glycerol 3-phosphate + proton + fa6coa,Iso-C16:0 CoA Isohexadecanoyl-CoA → 1-isohexadecanoyl-sn-glycerol 3-phosphate (14-methyl-pentadecanoyl, iso-C16) + Coenzyme A  (cytosol)
   Genes: Aliivibrio_salmonicida_A_A25_bc69__testmultiplegenomes.RAST.CDS.2717

68. isoheptadecanoyl-glycerol-3-phosphate O-acyltransferase (G3PATI17)
   Glycerol 3-phosphate + fa11coa, Iso-C17:0 CoA Isoheptadecanoyl-CoA → 1-isoheptadecanoyl-sn-glycerol 3-phosphate (15-methyl-hexadecanoyl, iso-C17) + Coenzyme A  (cytosol)
   Genes: Aliivibrio_salmonicida_A_A25_bc69__testmultiplegenomes.RAST.CDS.2717

69. Glycerol-3-Phosphate Dehydrogenase (NAD) (G3PD1), EC 1.1.1.8, 1.1.1.94
   Glycerol 3-phosphate + Nicotinamide adenine dinucleotide ⇌ Dihydroxyacetone phosphate + proton + Nicotinamide adenine dinucleotide - reduced  (cytosol)
   Genes: Aliivibrio_salmonicida_A_A25_bc69__testmultiplegenomes.RAST.CDS.2631

70. Alkaline Phosphatase (ALKP), EC 3.1.3, 3.1.3.1, 3.1.3.2
   Dihydroxyacetone phosphate + Water → glycerone + hydrogenphosphate  (cytosol)
   Genes: Aliivibrio_salmonicida_A_A25_bc69__testmultiplegenomes.RAST.CDS.1264 or Aliivibrio_salmonicida_A_A25_bc69__testmultiplegenomes.RAST.CDS.1694

71. glycerol-3-phosphate dehydrogenase (NADP) (G3PD2), EC 1.1.1.94
   Glycerol 3-phosphate + Nicotinamide adenine dinucleotide phosphate → Dihydroxyacetone phosphate + proton + Nicotinamide adenine dinucleotide phosphate - reduced  (cytosol)
   Genes: Aliivibrio_salmonicida_A_A25_bc69__testmultiplegenomes.RAST.CDS.2631

72. glycerol-3-phosphate dehydrogenase (ubiquinone-8) (G3PD5)
   Glycerol 3-phosphate + Ubiquinone-8 → Dihydroxyacetone phosphate + Ubiquinol-8  (cytosol)
   Genes: (Aliivibrio_salmonicida_A_A25_bc69__testmultiplegenomes.RAST.CDS.3414 or Aliivibrio_salmonicida_A_A25_bc69__testmultiplegenomes.RAST.CDS.3413) or Aliivibrio_salmonicida_A_A25_bc69__testmultiplegenomes.RAST.CDS.3408 or (Aliivibrio_salmonicida_A_A25_bc69__testmultiplegenomes.RAST.CDS.3407 and Aliivibrio_salmonicida_A_A25_bc69__testmultiplegenomes.RAST.CDS.3406)

73. glycerol-3-phosphate dehydrogenase (menaquinone-8) (G3PD6)
   Glycerol 3-phosphate + Menaquinone 8 → Dihydroxyacetone phosphate + Menaquinol 8  (cytosol)
   Genes: (Aliivibrio_salmonicida_A_A25_bc69__testmultiplegenomes.RAST.CDS.3414 or Aliivibrio_salmonicida_A_A25_bc69__testmultiplegenomes.RAST.CDS.3413) or (Aliivibrio_salmonicida_A_A25_bc69__testmultiplegenomes.RAST.CDS.3407 and Aliivibrio_salmonicida_A_A25_bc69__testmultiplegenomes.RAST.CDS.3406)

74. glycerol-3-phosphate dehydrogenase (demethylmenaquinone-8) (G3PD7), EC 1.1.99.5
   2-Demethylmenaquinone 8 + Glycerol 3-phosphate → 2-Demethylmenaquinol 8 + Dihydroxyacetone phosphate  (cytosol)
   Genes: (Aliivibrio_salmonicida_A_A25_bc69__testmultiplegenomes.RAST.CDS.3413 or Aliivibrio_salmonicida_A_A25_bc69__testmultiplegenomes.RAST.CDS.3414) or (Aliivibrio_salmonicida_A_A25_bc69__testmultiplegenomes.RAST.CDS.3406 and Aliivibrio_salmonicida_A_A25_bc69__testmultiplegenomes.RAST.CDS.3407)

75. glycerol 3 phosphate dehydrogenase FAD irreversible (G3PD8i)
   Flavin adenine dinucleotide oxidized + Glycerol 3-phosphate → Dihydroxyacetone phosphate + Flavin adenine dinucleotide reduced  (cytosol)
   Genes: Aliivibrio_salmonicida_A_A25_bc69__testmultiplegenomes.RAST.CDS.3406 or Aliivibrio_salmonicida_A_A25_bc69__testmultiplegenomes.RAST.CDS.3407 or (Aliivibrio_salmonicida_A_A25_bc69__testmultiplegenomes.RAST.CDS.3414 or Aliivibrio_salmonicida_A_A25_bc69__testmultiplegenomes.RAST.CDS.3413)

76. anteisopentadecanoyl-CDPdiacylglycerolsn-glycerol-3-phosphate 3-phosphatidyltransferase (PGSAAI15)
   CDP-1,2-dianteisopentadecanoylglycerol (12-methyl-tetradecanoyl, anteiso-C15) + Glycerol 3-phosphate → CMP + proton + Phosphatidylglycerophosphate (12-methyl-tetradecanoyl, anteiso-C15)  (cytosol)
   Genes: Aliivibrio_salmonicida_A_A25_bc69__testmultiplegenomes.RAST.CDS.950

77. anteisopentadecanoyl-Phosphatidylglycerophosphate phosphohydrolase (PGPPAI15)
   Water + Phosphatidylglycerophosphate (12-methyl-tetradecanoyl, anteiso-C15) → Phosphatidylglycerol (12-methyl-tetradecanoyl, anteiso-C15) + hydrogenphosphate  (cytosol)
   Genes: Aliivibrio_salmonicida_A_A25_bc69__testmultiplegenomes.RAST.CDS.717 or Aliivibrio_salmonicida_A_A25_bc69__testmultiplegenomes.RAST.CDS.1057

78. anteisoheptadecanoyl-CDPdiacylglycerolsn-glycerol-3-phosphate 3-phosphatidyltransferase (PGSAAI17)
   CDP-1,2-dianteisoheptadecanoylglycerol (14-methyl-hexadecanoyl, anteiso-C17) + Glycerol 3-phosphate → CMP + proton + Phosphatidylglycerophosphate (14-methyl-hexadecanoyl, anteiso-C17)  (cytosol)
   Genes: Aliivibrio_salmonicida_A_A25_bc69__testmultiplegenomes.RAST.CDS.950

79. anteisoheptadecanoyl-Phosphatidylglycerophosphate phosphohydrolase (PGPPAI17)
   Water + Phosphatidylglycerophosphate (14-methyl-hexadecanoyl, anteiso-C17) → Phosphatidylglycerol (14-methyl-hexadecanoyl, anteiso-C17) + hydrogenphosphate  (cytosol)
   Genes: Aliivibrio_salmonicida_A_A25_bc69__testmultiplegenomes.RAST.CDS.717 or Aliivibrio_salmonicida_A_A25_bc69__testmultiplegenomes.RAST.CDS.1057

80. isotetradecanoyl-CDPdiacylglycerolsn-glycerol-3-phosphate 3-phosphatidyltransferase (PGSAI14)
   CDP-1,2-diisotetradecanoylglycerol (12-methyl-tridecanoyl, iso-C14) + Glycerol 3-phosphate → CMP + proton + Phosphatidylglycerophosphate (12-methyltridecanoyl, iso-C14)  (cytosol)
   Genes: Aliivibrio_salmonicida_A_A25_bc69__testmultiplegenomes.RAST.CDS.950

81. isotetradecanoyl-Phosphatidylglycerophosphate phosphohydrolase (PGPPI14)
   Water + Phosphatidylglycerophosphate (12-methyltridecanoyl, iso-C14) → Phosphatidylglycerol (12-methyltridecanoyl, iso-C14) + hydrogenphosphate  (cytosol)
   Genes: Aliivibrio_salmonicida_A_A25_bc69__testmultiplegenomes.RAST.CDS.717 or Aliivibrio_salmonicida_A_A25_bc69__testmultiplegenomes.RAST.CDS.1057

82. isopentadecanoyl-CDPdiacylglycerolsn-glycerol-3-phosphate 3-phosphatidyltransferase (PGSAI15)
   CDP-1,2-diisopentadecanoylglycerol (13-methyl-tetradecanoyl, iso-C15) + Glycerol 3-phosphate → CMP + proton + Phosphatidylglycerophosphate (13-methyltetradecanoyl, iso-C15)  (cytosol)
   Genes: Aliivibrio_salmonicida_A_A25_bc69__testmultiplegenomes.RAST.CDS.950

83. isopentadecanoyl-Phosphatidylglycerophosphate phosphohydrolase (PGPPI15)
   Water + Phosphatidylglycerophosphate (13-methyltetradecanoyl, iso-C15) → Phosphatidylglycerol (13-methyltetradecanoyl, iso-C15) + hydrogenphosphate  (cytosol)
   Genes: Aliivibrio_salmonicida_A_A25_bc69__testmultiplegenomes.RAST.CDS.717 or Aliivibrio_salmonicida_A_A25_bc69__testmultiplegenomes.RAST.CDS.1057

84. isohexadecanoyl-CDPdiacylglycerolsn-glycerol-3-phosphate 3-phosphatidyltransferase (PGSAI16)
   CDP-1,2-diisohexadecanoylglycerol (14-methyl-pentadecanoyl, iso-C16) + Glycerol 3-phosphate → CMP + proton + Phosphatidylglycerophosphate (14-methylpentadecanoyl, iso-C16)  (cytosol)
   Genes: Aliivibrio_salmonicida_A_A25_bc69__testmultiplegenomes.RAST.CDS.950